Cell Envelope Biosynthesis in an organism or community that the file does not name
Subsystem of CH13-bin.12 (IdunBurgos/Enrichment_cultures_GEM_analysis), a genome-scale metabolic model of an organism or community that the file does not name. It holds 31 reactions and 17 genes.
The model file names no subsystems; reactions are grouped by the subsystem or pathway that their identifiers have in BiGG, VMH, KEGG or MetaCyc, so a group may be only a fragment of its pathway.

reaction | equation | compartment | EC | gene rule | PMID
D-alanine-D-alanine ligase (reversible) | 2 D-Alanine + ATP <=> ADP + D-Alanyl-D-alanine + H+ + Phosphate | cytosol | 6.3.2.4 | gene1949 | -
UDP-N-acetylmuramoyl-L-alanyl-D-glutamyl-meso-2,6-diaminopimeloyl-D-alanyl-D-alanine synthetase | D-Alanyl-D-alanine + ATP + UDP-N-acetylmuramoyl-L-alanyl-D-gamma-glutamyl-meso-2,6-diaminopimelate => ADP + H+ + Phosphate + UDP-N-acetylmuramoyl-L-alanyl-D-glutamyl-meso-2,6-diaminopimeloyl-D-alanyl-D-alanine | cytosol | 6.3.2.10 | gene1179 | -
Phospho-N-acetylmuramoyl-pentapeptide-transferase (meso-2,6-diaminopimelate) | Undecaprenyl phosphate + UDP-N-acetylmuramoyl-L-alanyl-D-glutamyl-meso-2,6-diaminopimeloyl-D-alanyl-D-alanine => Undecaprenyl-diphospho-N-acetylmuramoyl-L-alanyl-D-glutamyl-meso-2,6-diaminopimeloyl-D-alanyl-D-alanine + UMP | cytosol | 2.7.8.13 | gene854 | -
UDP-N-acetylglucosamine-N-acetylmuramyl-(pentapeptide)pyrophosphoryl-undecaprenol N-acetylglucosamine transferase | UDP-N-acetyl-D-glucosamine + Undecaprenyl-diphospho-N-acetylmuramoyl-L-alanyl-D-glutamyl-meso-2,6-diaminopimeloyl-D-alanyl-D-alanine => H+ + Undecaprenyl-diphospho-N-acetylmuramoyl-(N-acetylglucosamine)-L-ala-D-glu-meso-2,6-diaminopimeloyl-D-ala-D-ala + UDP | cytosol | 2.4.1.227 | gene1177 | -
Fatty-acid-CoA thioesterase (dodecanoate) | Dodecanoyl-CoA (n-C12:0CoA) + H2O => CoA + Dodecanoate (n-C12:0) + H+ | cytosol | 3.1.2.2 | - | -
Acyl-[acyl-carrier-protein] synthetase  (n-C12:0) | Acyl carrier protein + ATP + Dodecanoate (n-C12:0) => AMP + Dodecanoyl-ACP (n-C12:0ACP) + Diphosphate | cytosol | 6.2.1. | gene1023 | -
Fatty-acid-CoA thioesterase (hexadecanoate) | H2O + Palmitoyl-CoA (n-C16:0CoA) => CoA + H+ + Hexadecanoate (n-C16:0) | cytosol | 3.1.2.2, 3.1.2.22 | - | -
Fatty-acid-CoA thioesterase (octadecenoate) | H2O + Octadecenoyl-CoA (n-C18:1CoA) => CoA + H+ + Octadecenoate (n-C18:1) | cytosol | - | - | -
Fatty-acid-CoA ligase (tetradecenoate transport via vectoral Co-A coupling) | ATP [cytosol] + CoA [cytosol] + H+ [periplasm] + Tetradecenoate (n-C14:1) [periplasm] => AMP [cytosol] + H+ [cytosol] + Diphosphate [cytosol] + Tetradecenoyl-CoA (n-C14:1CoA) [cytosol] | several | - | - | -
Fatty-acid-CoA thioesterase (tetradecenoate) | H2O + Tetradecenoyl-CoA (n-C14:1CoA) => CoA + H+ + Tetradecenoate (n-C14:1) | cytosol | - | - | -
Acyl-[acyl-carrier-protein] synthetase  (n-C14:1) | Acyl carrier protein + ATP + Tetradecenoate (n-C14:1) => AMP + Diphosphate + Cis-tetradec-7-enoyl-[acyl-carrier protein] (n-C14:1) | cytosol | 6.2.1.20 | gene1023 | -
Fatty-acyl-ACP hydrolase | H2O + Cis-tetradec-7-enoyl-[acyl-carrier protein] (n-C14:1) => Acyl carrier protein + H+ + Tetradecenoate (n-C14:1) | cytosol | 3.1.2.14 | - | -
Acyl-[acyl-carrier-protein] synthetase  (n-C16:1) | Acyl carrier protein + ATP + Hexadecenoate (n-C16:1) => AMP + Cis-hexadec-9-enoyl-[acyl-carrier protein] (n-C16:1) + Diphosphate | cytosol | - | gene1023 | -
Acyl-[acyl-carrier-protein] synthetase  (n-C8:0) | Acyl carrier protein + ATP + Octanoate (n-C8:0) => AMP + Octanoyl-ACP (n-C8:0ACP) + Diphosphate | cytosol | 6.2.1. | gene1023 | -
Fatty-acyl-ACP hydrolase | H2O + Octanoyl-ACP (n-C8:0ACP) => Acyl carrier protein + H+ + Octanoate (n-C8:0) | cytosol | 3.1.2.21 | - | -
Fatty-acid-CoA ligase (hexadecenoate transport via vectoral Co-A coupling) | ATP [cytosol] + CoA [cytosol] + H+ [periplasm] + Hexadecenoate (n-C16:1) [periplasm] => AMP [cytosol] + H+ [cytosol] + Hexadecenoyl-CoA (n-C16:1CoA) [cytosol] + Diphosphate [cytosol] | several | - | - | -
Fatty-acid-CoA thioesterase (hexadecenoate) | H2O + Hexadecenoyl-CoA (n-C16:1CoA) => CoA + H+ + Hexadecenoate (n-C16:1) | cytosol | - | - | -
Fatty-acid-CoA ligase (octadecanoate transport via vectoral Co-A coupling) | ATP [cytosol] + CoA [cytosol] + H+ [periplasm] + Octadecanoate (n-C18:0) [periplasm] => AMP [cytosol] + H+ [cytosol] + Diphosphate [cytosol] + Stearoyl-CoA (n-C18:0CoA) [cytosol] | several | - | - | -
UTP-glucose-1-phosphate uridylyltransferase (irreversible) | D-Glucose 1-phosphate + H+ + UTP => Diphosphate + UDPglucose | cytosol | 2.7.7.64, 2.7.7.9 | gene1330 | -
Glutamine-fructose-6-phosphate transaminase | D-Fructose 6-phosphate + L-Glutamine => D-Glucosamine 6-phosphate + L-Glutamate | cytosol | 2.6.1.16 | gene1926 | -
Phosphoglucosamine mutase | D-Glucosamine 1-phosphate <=> D-Glucosamine 6-phosphate | cytosol | 5.4.2.10 | - | -
Glutamate racemase | D-Glutamate <=> L-Glutamate | cytosol | 5.1.1.3 | gene1151 or gene275 | -
Mannose-1-phosphate guanylyltransferase (GDP) | GDP + H+ + D-Mannose 1-phosphate => GDP-D-mannose + Phosphate | cytosol | 2.7.7.22 | gene1408 | -
Undecaprenyl-diphosphatase | H2O + Undecaprenyl diphosphate => H+ + Phosphate + Undecaprenyl phosphate | cytosol | - | gene467 | -
Glucosamine-1-phosphate N-acetyltransferase | Acetyl-CoA + D-Glucosamine 1-phosphate => N-Acetyl-D-glucosamine 1-phosphate + CoA + H+ | cytosol | 2.3.1.157, 2.3.1.4 | - | -
UDP-N-acetylglucosamine diphosphorylase | N-Acetyl-D-glucosamine 1-phosphate + H+ + UTP => Diphosphate + UDP-N-acetyl-D-glucosamine | cytosol | 2.7.7.23 | gene855 | -
UDP-N-acetylglucosamine 1-carboxyvinyltransferase | Phosphoenolpyruvate + UDP-N-acetyl-D-glucosamine => Phosphate + UDP-N-acetyl-3-O-(1-carboxyvinyl)-D-glucosamine | cytosol | 2.5.1.7 | gene1192 | -
UDP-N-acetylenolpyruvoylglucosamine reductase | H+ + NADPH + UDP-N-acetyl-3-O-(1-carboxyvinyl)-D-glucosamine => NADP+ + UDP-N-acetylmuramate | cytosol | 1.3.1.98 | gene2036 | -
UDP-N-acetylmuramoyl-L-alanine synthetase | L-Alanine + ATP + UDP-N-acetylmuramate => ADP + H+ + Phosphate + UDP-N-acetylmuramoyl-L-alanine | cytosol | 6.3.2.8 | gene1176 | -
UDP-N-acetylmuramoyl-L-alanyl-D-glutamate synthetase | ATP + D-Glutamate + UDP-N-acetylmuramoyl-L-alanine => ADP + H+ + Phosphate + UDP-N-acetylmuramoyl-L-alanyl-D-glutamate | cytosol | 6.3.2.9 | gene2209 | -
UDP-N-acetylmuramoyl-L-alanyl-D-glutamyl-meso-2,6-diaminopimelate synthetase | Meso-2,6-Diaminoheptanedioate + ATP + UDP-N-acetylmuramoyl-L-alanyl-D-glutamate => ADP + H+ + Phosphate + UDP-N-acetylmuramoyl-L-alanyl-D-gamma-glutamyl-meso-2,6-diaminopimelate | cytosol | 6.3.2.13 | gene1180 | -